One subsystem of Gut microbiome atlas model msp_0762, a genome-scale metabolic model of Ruminococcaceae bacterium UBA1821 / [Clostridium] sp. CAG:678 (metagenomic species pangenome msp_0762): 3 reactions.
The model file names no subsystems; reactions are grouped by the subsystem or pathway that their identifiers have in BiGG, VMH, KEGG or MetaCyc, so a group may be only a fragment of its pathway.

1. L-Lysine carboxy-lyase, EC 4.1.1.18
   L-Lysine + H+ -> CO2 + Cadaverine  (cytosol)

2. 5,10-Methylenetetrahydrofolate:glycine hydroxymethyltransferase, EC 2.1.2.1, 4.1.2.-
   Glycine + 4-Trimethylammoniobutanal <-> 3-Hydroxy-N6,N6,N6-trimethyl-L-lysine  (cytosol)

3. D-Lysine:2-oxocarboxylate aminotransferase, EC 2.6.1.21
   D-Lysine + 2-Oxo acid <-> H+ + 2-Oxo-6-aminocaproate + D-Amino acid  (cytosol)

Subsystem: Lysine degradation